One subsystem of KBase model GCF_000010405.1, a genome-scale metabolic model of Candidatus Vesicomyidisocius calyptogenae: 10 reactions and 8 genes.
The model file names no subsystems; reactions are grouped by the subsystem or pathway that their identifiers have in BiGG, VMH, KEGG or MetaCyc, so a group may be only a fragment of its pathway.

1. acetyl-CoA:L-serine O-acetyltransferase, EC 2.3.1.30
   Acetyl-CoA + L-Serine -> CoA + O-Acetyl-L-serine  (cytosol)
   Genes: COSY_RS02665
   KEGG R00586

2. O3-acetyl-L-serine:hydrogen-sulfide 2-amino-2-carboxyethyltransferase, EC 2.5.1.47, 2.5.1.65
   H2S + O-Acetyl-L-serine -> Acetate + L-Cysteine  (cytosol)
   Genes: COSY_RS03555
   KEGG R00897

3. O-acetyl-L-homoserine:hydrogen sulfide S-(3-amino-3-carboxypropyl)transferase, EC 2.5.1.49, 4.2.99.10
   H2S + O-Acetyl-L-homoserine -> Acetate + Homocysteine  (cytosol)
   Genes: COSY_RS04525
   KEGG R01287

4. 5-Methyltetrahydrofolate:L-homocysteine S-methyltransferase, EC 2.1.1.13
   Homocysteine + 5-Methyltetrahydrofolate <-> L-Methionine + Tetrahydrofolate  (cytosol)
   Genes: COSY_RS02320
   KEGG R00946

5. ATP:L-methionine S-adenosyltransferase, EC 2.5.1.6
   H2O + ATP + L-Methionine -> Phosphate + PPi + S-Adenosyl-L-methionine + H+  (cytosol)
   Genes: COSY_RS03430
   KEGG R00177

6. L-methionine:oxidized-thioredoxin S-oxidoreductase, EC 1.8.4.13, 1.8.4.14
   H2O + L-Methionine + trdox <-> L-Methionine S-oxide + trdrd  (cytosol)
   Genes: COSY_RS02945
   KEGG R02025

7. O-acetyl-L-homoserine acetate-lyase (L-homocysteine forming)
   H2S2O3 + O-Acetyl-L-homoserine + trdrd -> Acetate + H+ + Sulfite + Homocysteine + trdox  (cytosol)
   Genes: COSY_RS04525
   KEGG R02026

8. S-Adenosyl-L-homocysteine hydrolase, EC 3.3.1.1
   H2O + S-Adenosyl-homocysteine <-> Homocysteine + Adenosine  (cytosol)
   Genes: COSY_RS03435
   KEGG R00192

9. Succinyl-CoA:L-homoserine O-succinyltransferase, EC 2.3.1.46
   Succinyl-CoA + L-Homoserine -> CoA + O-Succinyl-L-homoserine  (cytosol)
   Genes: COSY_RS00085
   KEGG R01777

10. O4-succinyl-L-homoserine:hydrogen sulfide S-(3-amino-3-carboxypropyl)transferase, EC 2.5.1.-, 2.5.1.48
   H2S + O-Succinyl-L-homoserine -> Succinate + Homocysteine  (cytosol)
   Genes: COSY_RS04525
   KEGG R01288

Genes: COSY_RS02665, COSY_RS03555, COSY_RS04525, COSY_RS03430, COSY_RS02945, COSY_RS02320, COSY_RS03435, COSY_RS00085

Subsystem: Cysteine and methionine metabolism